A KEGG organism pathway
Organism: Clostridium sp. MF28 (Prokaryotes > Bacteria > Clostridia > Clostridium)
The steps and any description are KEGG's general ones. This genome's genes are matched to them by orthology.
Only part of this genome's gene assignments is listed here.

Reactions
* (R)-2-Methylmalate <=> 2-Methylmaleate. (R)-2-Methylmalate <=> 2-Methylmaleate + H2O (R03896, EC 4.2.1.35). Catalysed by 3-isopropylmalate/(R)-2-methylmalate dehydratase small subunit: leuD (AXY43_15370).
* 2-Methylmaleate <=> D-erythro-3-Methylmalate. 2-Methylmaleate + H2O <=> D-erythro-3-Methylmalate (R03898, EC 4.2.1.35). Catalysed by 3-isopropylmalate/(R)-2-methylmalate dehydratase small subunit: leuD.
* Pyruvate => (S)-2-Acetolactate. (S)-2-Acetolactate + CO2 <=> 2 Pyruvate (R00226, EC 2.2.1.6). Catalysed by acetolactate synthase I/II/III large subunit: AXY43_02290, AXY43_15380.

The pathway described above: C5-Branched dibasic acid metabolism - Clostridium sp. MF28
KEGG pathway clom00660
Class: Metabolism > Carbohydrate metabolism
